Selenocompound metabolism in Bacillus subtilis (strain 168)
Subsystem of Path2Models BMID000000141836, a genome-scale metabolic model of Bacillus subtilis (strain 168). It holds 10 reactions and 12 genes.
The model assigns no subsystems; reactions are grouped by the KEGG pathway of their KEGG reaction, so a group may be only a fragment of its pathway. Arrows are two-way because the pipeline did not curate directions.

- 2 H(+) + 3 H2O + 3 NADP(+) + hydrogen selenide <-> 5 H(+) + selenous acid + 3 NADPH in the intracellular. Hydrogen selenide:NADP+ oxidoreductase (EC 1.8.1.2, 1.8.1.9), encoded by ffoR [BSU03270] or trxBB [BSU32110] or trxB [BSU34790].
- H(+) + L-alanine zwitterion + an oxidized electron acceptor + hydrogen selenide <-> AH2 + L-selenocysteine zwitterion in the intracellular. L-selenocysteine selenide-lyase (L-alanine-forming) (EC 4.4.1.16), encoded by sufS [BSU32690].
- H(+) + O-phosphonato-L-homoserine(2-) + L-selenocysteine zwitterion <-> H(+) + L-selenocystathionine + phosphate in the intracellular. O-phosphorylhomoserine:selenocysteine Se-(3-amino-3-carboxypropyl)transferase (EC 2.5.1.-, 2.5.1.48), encoded by metI [BSU11870].
- H(+) + L-selenocystathionine + succinate(2-) <-> L-selenocysteine zwitterion + O-succinyl-L-homoserinate(1-) in the intracellular. O4-succinyl-L-homoserine:L-selenocysteine Se-(3-amino-3-carboxypropyl)transferase (EC 2.5.1.48), encoded by metI [BSU11870].
- 2 H(+) + NH4(+) + pyruvate + selenohomocysteine <-> 2 H(+) + L-selenocystathionine + H2O in the intracellular. Selenocystathionine L-homocysteine-lyase (deaminating) (EC 4.4.1.8), encoded by metC [BSU11880] or mccB [BSU27250] or patB [BSU31440].
- 2 H(+) + selenic acid + ATP <-> 2 H(+) + diphosphate(3-) + adenosine 5'-phosphoselenate in the intracellular. ATP:selenate adenylyltransferase (EC 2.7.7.4), encoded by yitA [BSU10920] or sat [BSU15590].
- diphosphate(3-) + AMP + Sem-tRNA(Met) <-> L-selenomethionine + ATP + tRNA(Met) in the intracellular. Selenomethionine:tRNAMet ligase (AMP-forming) (EC 6.1.1.10), encoded by metS [BSU00380].
- 5 H(+) + L-selenomethionine + tetrahydropteroyltri-L-glutamate(4-) <-> 5 H(+) + selenohomocysteine + 5-methyltetrahydropteroyltri-L-glutamate(4-) in the intracellular. 5-methyltetrahydropteroyltri-L-glutamate:L-selenohomocysteine Se-methyltransferase (EC 2.1.1.13, 2.1.1.14), encoded by metE [BSU13180].
- H2O + Se-methyl-L-selenocysteine zwitterion <-> NH4(+) + pyruvate + methylselenol in the intracellular. Se-methyl-L-selenocysteine methaneselenol-lyase (deaminating; pyruvate-forming) (EC 4.4.1.16), encoded by sufS [BSU32690].
- 2 H2O + 2 NADP(+) + methylselenol <-> 2 H(+) + Methylselenic acid + 2 NADPH in the intracellular. methaneselenol:NADP+ oxidoreductase (EC 1.8.1.9), encoded by ffoR [BSU03270] or trxBB [BSU32110] or trxB [BSU34790].

Genes: ffoR, trxBB, trxB, metS, metI, sufS, yitA, sat, metC, mccB, patB, metE